transport in an organism or community that the file does not name
Subsystem of Model Exported from COBRA Toolbox (emilpaulitz/PCM), a genome-scale metabolic model of an organism or community that the file does not name. It holds 151 reactions and 9 genes.

1. ABC Acyl Transporter D family member 2, chloroplastic, EC 7.-.-.-
   [FA0705] CoA 16:0 [Palmitoyl-CoA] [outerChloroplastEnvelopeMembrane] + 0.0222828 prot_G00286 [chloroplast] => [FA0705] CoA 16:0 [Palmitoyl-CoA] [cytosol]
   Genes: ATCol_0_1G48520

2. ABC Acyl Transporter D family member 2, chloroplastic, EC 7.-.-.-
   [FA0705] CoA 18:0 [Stearoyl-CoA] [outerChloroplastEnvelopeMembrane] + 0.0222828 prot_G00286 [chloroplast] => [FA0705] CoA 18:0 [Stearoyl-CoA] [cytosol]
   Genes: ATCol_0_1G48520

3. ABC Acyl Transporter D family member 2, chloroplastic, EC 7.-.-.-
   [FA0705] CoA 18:1(9Z) [Oleoyl-CoA] [outerChloroplastEnvelopeMembrane] + 0.0222828 prot_G00286 [chloroplast] => [FA0705] CoA 18:1(9Z) [Oleoyl-CoA] [cytosol]
   Genes: ATCol_0_1G48520

4. fatty acid binding proteins, EC 7.-.-.-
   [FA0705] CoA 18:2(9Z,12Z) [Linoleoyl-CoA] [chloroplastMembrane] + 0.0222828 prot_G00286 [chloroplast] => [FA0705] CoA 18:2(9Z,12Z) [Linoleoyl-CoA] [cytosol]
   Genes: ATCol_0_1G48520

5. fatty acid binding proteins, EC 7.-.-.-
   [FA0705] CoA 18:3(9Z,12Z,15Z) [Linolenoyl-CoA] [chloroplastMembrane] + 0.0222828 prot_G00286 [chloroplast] => [FA0705] CoA 18:3(9Z,12Z,15Z) [Linolenoyl-CoA] [cytosol]
   Genes: ATCol_0_1G48520

6. protein FATTY ACID EXPORT 1, chloroplastic
   [FA0101] FA 16:0 [chloroplast] + 0.142116 prot_G00655 [chloroplast] => [FA0101] FA 16:0 [outerChloroplastEnvelopeMembrane]
   Genes: ATCol_0_3G51010

7. protein FATTY ACID EXPORT 1, chloroplastic
   [FA0101] FA 18:0 [chloroplast] + 0.142116 prot_G00655 [chloroplast] => [FA0101] FA 18:0 [outerChloroplastEnvelopeMembrane]
   Genes: ATCol_0_3G51010

8. Protein FATTY ACID EXPORT 1, chloroplastic
   [FA0101] FA 18:1(9Z) [chloroplast] + 0.142116 prot_G00655 [chloroplast] => [FA0101] FA 18:1(9Z) [outerChloroplastEnvelopeMembrane]
   Genes: ATCol_0_3G51010

9. 3-Aminopropanal transporter
   3-Aminopropanal [cytosol] => 3-Aminopropanal [chloroplast]
   Note: Uniprot information of subcellular localization of enzymes producing or consuming 3-Aminopropanal

10. CO diffusion of the chloroplast
   CO [chloroplast] => CO [cytosol]
   Note: Unclear fate; let CO be exported

11. transport, Coenzyme-A
   CoA [cytosol] => CoA [chloroplast]

12. transport, Coenzyme-A (reversible)
   CoA [chloroplast] => CoA [cytosol]

13. Fum exporter
   Fumarate [chloroplast] => Fumarate [cytosol]

14. Transport of GDP-L-fucose to rest of the cell
   GDP-L-fucose [chloroplast] => GDP-L-fucose [cytosol]
   Note: required for cell wall biosynthesis doi.org/10.1104/pp.103.022368

15. G6P exporter
   Orthophosphate [chloroplast] + beta-D-glucose 6-phosphate [cytosol] => Orthophosphate [cytosol] + beta-D-glucose 6-phosphate [chloroplast]

16. H-Cys exporter
   Homocysteine [chloroplast] => Homocysteine [cytosol]

17. Lys exporter
   Lysine [chloroplast] => Lysine [cytosol]

18. Transport of myo-Inositol to rest of the cell
   myo-Inositol [chloroplast] => myo-Inositol [cytosol]
   Note: Known to be shared in the whole plant doi.org/10.1105/tpc.10.5.753 doi.org/10.1111/j.1365-3040.1996.tb00023.x

19. Transport of Methylglyoxal from rest of the cell
   Methylglyoxal [cytosol] => Methylglyoxal [chloroplast]
   Note: There is evidence for de-toxification of Methylglyoxal, so add import

20. transport of N-Acetylserotonin
   N-Acetylserotonin [chloroplast] => N-Acetylserotonin [cytosol] + Melatonin precursor export pseudo metabolite [chloroplast]

21. NAD transporter
   NAD+ [cytosol] => NAD+ [chloroplast]

22. NAD transporter (reversible)
   NAD+ [chloroplast] => NAD+ [cytosol]

23. NO2 transporter
   Nitrite [cytosol] => Nitrite [chloroplast]

24. Transport of Pyridoxal phosphate; vitamin B6 from rest of the cell
   Pyridoxal phosphate [cytosol] => Pyridoxal phosphate [chloroplast]
   Note: Biosynthesis is cytosolic (doi.org/10.1073/pnas.0506228102) but B6 and enzymes interconverting its vitamers have been found in chloroplasts (e.g. doi.org/10.1016/j.plaphy.2010.10.003)

25. Polyol transporter 5
   D-Ribose [cytosol] => D-Ribose [chloroplast]

26. PRPP exporter
   5-Phosphoribosyl 1-pyrophosphate [chloroplast] => 5-Phosphoribosyl 1-pyrophosphate [cytosol]

27. Phe exporter
   Phenylalanine [chloroplast] => Phenylalanine [cytosol]

28. Transport of Lactoylglutathione to rest of the cell
   (R)-S-Lactoylglutathione [chloroplast] => (R)-S-Lactoylglutathione [cytosol]
   Note: Evidence for production exists (Q8W593); further pathway unclear; export for metabolism in mitochondria

29. Transport of Selenohomocysteine
   Selenohomocysteine [chloroplast] => Selenohomocysteine [cytosol]

30. Ser exporter
   Serine [chloroplast] => Serine [cytosol]

31. Transport of Succinate to rest of the cell
   Succinate [chloroplast] => Succinate [cytosol]
   Note: Fate of succinate in chloroplasts of plants is unknown; export it

32. transport, PA
   [GP1001] PA(16:0/18:2(9Z,12Z)), eukaryotic [outerChloroplastEnvelopeMembrane] + 0.219409 prot_G00126 [chloroplast] + 0.2215 prot_G00147 [chloroplast] + 0.243687 prot_G00886 [chloroplast] + 0.0643519 prot_Q8VY77 [chloroplast] + 0.370525 prot_Q9M903 [chloroplast] => [GP1001] PA(16:0/18:2(9Z,12Z)), eukaryotic [chloroplastMembrane]
   Genes: ATCol_0_1G27760 and ATCol_0_1G56950 and ATCol_0_3G28770 and At1g27695 and At3g06960

33. transport, PA
   [GP1001] PA(18:2(9Z,12Z)/18:2(9Z,12Z)) [outerChloroplastEnvelopeMembrane] + 0.219409 prot_G00126 [chloroplast] + 0.2215 prot_G00147 [chloroplast] + 0.243687 prot_G00886 [chloroplast] + 0.0643519 prot_Q8VY77 [chloroplast] + 0.370525 prot_Q9M903 [chloroplast] => [GP1001] PA(18:2(9Z,12Z)/18:2(9Z,12Z)) [chloroplastMembrane]
   Genes: ATCol_0_1G27760 and ATCol_0_1G56950 and ATCol_0_3G28770 and At1g27695 and At3g06960

34. transport, PA
   [GP1001] PA(18:1(9Z)_18:2(9Z,12Z)) [outerChloroplastEnvelopeMembrane] + 0.219409 prot_G00126 [chloroplast] + 0.2215 prot_G00147 [chloroplast] + 0.243687 prot_G00886 [chloroplast] + 0.0643519 prot_Q8VY77 [chloroplast] + 0.370525 prot_Q9M903 [chloroplast] => [GP1001] PA(18:1(9Z)_18:2(9Z,12Z)) [chloroplastMembrane]
   Genes: ATCol_0_1G27760 and ATCol_0_1G56950 and ATCol_0_3G28770 and At1g27695 and At3g06960

35. transport of tryptophan
   L-Tryptophan [chloroplast] => L-Tryptophan [cytosol] + Melatonin biosynthesis ex-/import constraint [chloroplast]

36. transport of 5-methoxytryptamine
   5-Methoxytryptamine [cytosol] + Melatonin biosynthesis ex-/import constraint [chloroplast] => 5-Methoxytryptamine [chloroplast]

37. transport of serotonin
   Serotonin [cytosol] + Melatonin biosynthesis ex-/import constraint [chloroplast] => Serotonin [chloroplast]

38. Transport of primary fluorescent chlorophyll catabolite to rest of the cell
   Primary fluorescent chlorophyll catabolite [chloroplast] => Primary fluorescent chlorophyll catabolite [cytosol]

39. Choline transporter
   Choline [cytosol] => Choline [chloroplast]
   Note: 10.1006/MBEN.2000.0158

40. Transport of dCMP from rest of the cell
   dCMP [cytosol] => dCMP [chloroplast]
   Note: Cytidine synthesis occurs in the cytosol exclusively, but the reactions downstream are identified in chloroplast

41. Transport of Deoxycytidine from rest of the cell
   Deoxycytidine [cytosol] => Deoxycytidine [chloroplast]
   Note: Cytidine synthesis occurs in the cytosol exclusively, but the reactions downstream are identified in chloroplast

42. Transport of Decanoic acid to rest of the cell
   Decanoic acid [chloroplast] => Decanoic acid [cytosol]
   Note: Evidence for enzymes producing is there, but furhter fate is unclear

43. Transport of Dodecanoic acid to rest of the cell
   Dodecanoic acid [chloroplast] => Dodecanoic acid [cytosol]
   Note: Evidence for enzymes producing is there, but furhter fate is unclear

44. Transport of ent-Isokaurene to rest of the cell
   ent-Isokaurene [chloroplast] => ent-Isokaurene [cytosol]
   Note: Diterpene synthesized in chloroplasts, but further pathway's sub-cellular localization unknown 10.1016/j.febslet.2011.09.038

45. Transport of ent-kaurene to rest of the cell
   ent-Kaurene [chloroplast] => ent-Kaurene [cytosol]

46. transport of melatonin
   Melatonin [chloroplast] => Melatonin [cytosol] + Melatonin precursor export pseudo metabolite [chloroplast]

47. Transport of alpha,alpha-Trehalose to rest of the cell
   alpha,alpha-Trehalose [chloroplast] => alpha,alpha-Trehalose [cytosol]

48. Ammonia transporter
   Ammonia [cytosol] => Ammonia [chloroplast]

49. Transport of Octanoic acid to rest of the cell
   Octanoic acid [chloroplast] => Octanoic acid [cytosol]
   Note: Evidence for enzymes producing is there, but furhter fate is unclear

50. 2-Oxoglutaramate transporter
   2-Oxoglutaramate [cytosol] => 2-Oxoglutaramate [chloroplast]

51. 2-Oxosuccinamate transporter
   2-Oxosuccinamate [cytosol] => 2-Oxosuccinamate [chloroplast]

52. p-ABA transporter, precursor for THF production
   4-Aminobenzoate; p-ABA [chloroplast] => 4-Aminobenzoate; p-ABA [cytosol] + THF biosynthesis ex-/import constraint [chloroplast]
   Note: 10.1111/j.1399-3054.2006.00587.x

53. Tr_THF
   5,6,7,8-Tetrahydrofolate [cytosol] + THF biosynthesis ex-/import constraint [chloroplast] => 5,6,7,8-Tetrahydrofolate [chloroplast]
   Note: 10.1111/j.1399-3054.2006.00587.x

54. Tr_THF (reversible)
   5,6,7,8-Tetrahydrofolate [chloroplast] => 5,6,7,8-Tetrahydrofolate [cytosol] + THF biosynthesis ex-/import constraint [chloroplast]
   Note: 10.1111/j.1399-3054.2006.00587.x

55. Transport of 9beta-Pimara-7,15-diene to rest of the cell
   9beta-Pimara-7,15-diene [chloroplast] => 9beta-Pimara-7,15-diene [cytosol]
   Note: precursor for oryzallexins, but further pathway's sub-cellular localization unknown doi.org/10.1111/j.1365-313x.2010.04408.x

56. Transport of Putrescine to rest of the cell
   Putrescine [chloroplast] => Putrescine [cytosol]
   Note: Necessary based on enzymes producing/consuming putrescine

57. riboflavin transporter
   Riboflavin [chloroplast] => Riboflavin [cytosol]
   Note: Riboflavin produced in chloroplasts and metabolized in plastid, cytosol, mitochondrion according to Sandoval et al 2008 ( 10.1074/jbc.M803416200 )

58. Transport of Sandaracopimaradiene to rest of the cell
   (+)-Sandaracopimaradiene [chloroplast] => (+)-Sandaracopimaradiene [cytosol]
   Note: precursor for oryzallexins, but further pathway's sub-cellular localization unknown dx.doi.org/10.1104/pp.111.187518

59. Sucrose transporter
   Sucrose [cytosol] + 7.93429 prot_Q0WWW9 [chloroplast] => Sucrose [chloroplast]
   Genes: At5g59250

60. trans-zeatin riboside transporter, precursor for zeatin/cytokininin production
   trans-Zeatin riboside [chloroplast] => trans-Zeatin riboside [cytosol]

61. Transport of Tetradecanoic acid to rest of the cell
   Tetradecanoic acid [chloroplast] => Tetradecanoic acid [cytosol]
   Note: Evidence for enzymes producing is there, but furhter fate is unclear

62. Transport of alpha-Tocopherol to rest of the cell
   alpha-Tocopherol [chloroplast] => alpha-Tocopherol [cytosol]

63. Xanthoxin transporter, precursor for ABA production
   Xanthoxin [chloroplast] => Xanthoxin [cytosol]
   Note: 10.1073/pnas.2502160122

64. t_CLT
   gamma-L-Glutamyl-L-cysteine [chloroplast] => gamma-L-Glutamyl-L-cysteine [cytosol]

65. t_MEX
   Maltose [chloroplast] => Maltose [cytosol]

66. t_XPT_E4P
   Orthophosphate [chloroplast] + D-Erythrose 4-phosphate [cytosol] => Orthophosphate [cytosol] + Erythrose 4-phosphate [chloroplast]

67. t_XPT_R5P
   Orthophosphate [chloroplast] + D-Ribulose 5-phosphate [cytosol] => Orthophosphate [cytosol] + Ribulose 5-phosphate [chloroplast]

68. t_XPT_X5P
   Orthophosphate [chloroplast] + D-Xylulose 5-phosphate [cytosol] => Orthophosphate [cytosol] + Xylulose 5-phosphate [chloroplast]

69. t_pGlcT
   Glucose [chloroplast] => Glucose [cytosol]

70. AC diffusion
   Acetate [cytosol] => Acetate [chloroplast]

71. AC diffusion (reversible)
   Acetate [chloroplast] => Acetate [cytosol]

72. Brittle1 protein transporter
   Adenosine 5-monophosphate [chloroplast] => Adenosine 5-monophosphate [cytosol]

73. NAD transporter (reversible)
   Adenosine 5-monophosphate [cytosol] + NAD+ [chloroplast] => Adenosine 5-monophosphate [chloroplast] + NAD+ [cytosol]

74. NAD transporter
   Adenosine 5-monophosphate [chloroplast] + NAD+ [cytosol] => Adenosine 5-monophosphate [cytosol] + NAD+ [chloroplast]

75. Brittle1 protein transporter
   Adenosine 5-diphosphate [chloroplast] => Adenosine 5-diphosphate [cytosol]

76. NAD transporter (reversible)
   Adenosine 5-diphosphate [cytosol] + NAD+ [chloroplast] => Adenosine 5-diphosphate [chloroplast] + NAD+ [cytosol]

77. NAD transporter
   Adenosine 5-diphosphate [chloroplast] + NAD+ [cytosol] => Adenosine 5-diphosphate [cytosol] + NAD+ [chloroplast]

78. t_NTT (reversible)
   Adenosine 5-triphosphate [chloroplast] + Adenosine 5-diphosphate [cytosol] => Adenosine 5-triphosphate [cytosol] + Adenosine 5-diphosphate [chloroplast]

79. Nucleotide transporter
   Adenosine 5-triphosphate [cytosol] + Adenosine 5-diphosphate [chloroplast] + Orthophosphate [chloroplast] => Adenosine 5-triphosphate [chloroplast] + Adenosine 5-diphosphate [cytosol] + Orthophosphate [cytosol]

80. Brittle1 protein transporter
   Adenosine 5-triphosphate [chloroplast] => Adenosine 5-triphosphate [cytosol]

81. Import Pi
   3 H2O, water [cytosol] + 3 Adenosine 5-triphosphate [cytosol] => 3 Adenosine 5-diphosphate [cytosol] + 2 Orthophosphate [cytosol] + Orthophosphate [chloroplast] + 3 H+, proton [chloroplast]

82. transport, PC (reversible)
   H+, proton [chloroplast] => H+, proton [cytosol]

83. transport, PC
   H+, proton [cytosol] => H+, proton [chloroplast]

84. Tr_Pyr_H_hc (reversible)
   Pyruvate [chloroplast] + H+, proton [chloroplast] => Pyruvate [cytosol] + H+, proton [cytosol]

85. Tr_Pyr_H_hc
   Pyruvate [cytosol] + H+, proton [cytosol] => Pyruvate [chloroplast] + H+, proton [chloroplast]

86. Tr_Pyr_Mal_hc
   Pyruvate [chloroplast] + Malate [cytosol] => Pyruvate [cytosol] + Malate [chloroplast]

87. Tr_Pyr_Mal_hc (reversible)
   Pyruvate [cytosol] + Malate [chloroplast] => Pyruvate [chloroplast] + Malate [cytosol]

88. t_DiT2
   Glutamate [chloroplast] + Malate [cytosol] => Glutamate [cytosol] + Malate [chloroplast]

89. Glu importer
   Glutamate [cytosol] => Glutamate [chloroplast]

90. t_DiT1
   alpha-Ketoglutarate, 2-Oxoglutarate [cytosol] + Malate [chloroplast] => alpha-Ketoglutarate, 2-Oxoglutarate [chloroplast] + Malate [cytosol]

91. t_DiT1b
   Oxaloacetate [cytosol] + Malate [chloroplast] => Oxaloacetate [chloroplast] + Malate [cytosol]

92. transport, Uracil
   H+, proton [cytosol] + Pyrimidine (precursor) ex-/import pseudo metabolite [chloroplast] + Uracil [cytosol] + 14.4557 prot_G01204 [chloroplast] => H+, proton [chloroplast] + Uracil [chloroplast]
   Genes: ATCol_0_5G12340

93. t_NTT
   Adenosine 5-triphosphate [cytosol] + Adenosine 5-diphosphate [chloroplast] => Adenosine 5-triphosphate [chloroplast] + Adenosine 5-diphosphate [cytosol]

94. transport, CMP
   Cytidine 5-monophosphate [chloroplast] => Cytidine 5-monophosphate [cytosol]

95. transport, CMP (reversible)
   Cytidine 5-monophosphate [cytosol] => Cytidine 5-monophosphate [chloroplast]

96. CO2 diffusion
   CO2, carbon dioxide [cytosol] => CO2, carbon dioxide [chloroplast]

97. CO2 diffusion (reversible)
   CO2, carbon dioxide [chloroplast] => CO2, carbon dioxide [cytosol]

98. transport, CTP
   Cytidine triphosphate [cytosol] => Cytidine triphosphate [chloroplast]

99. transport, CTP (reversible)
   Cytidine triphosphate [chloroplast] => Cytidine triphosphate [cytosol]

100. transport, CAs
   N-Carbamoyl-L-aspartate [chloroplast] => N-Carbamoyl-L-aspartate [cytosol] + Pyrimidine (precursor) ex-/import pseudo metabolite [chloroplast]

101. transport, CAs (reversible)
   N-Carbamoyl-L-aspartate [cytosol] + Pyrimidine (precursor) ex-/import pseudo metabolite [chloroplast] => N-Carbamoyl-L-aspartate [chloroplast]

102. transport, dAD
   (R)-N6-dihydrolipoyl-L-lysyl-(protein) [cytosol] => (R)-N6-dihydrolipoyl-L-lysyl-(protein) [chloroplast]

103. transport, dAD (reversible)
   (R)-N6-dihydrolipoyl-L-lysyl-(protein) [chloroplast] => (R)-N6-dihydrolipoyl-L-lysyl-(protein) [cytosol]

104. transport, GDP
   Guanosine diphosphate [cytosol] => Guanosine diphosphate [chloroplast]

105. transport, GDP (reversible)
   Guanosine diphosphate [chloroplast] => Guanosine diphosphate [cytosol]

106. transport, PC
   [GP0101] PC(16:0/18:2(9Z,12Z)) [cytosol] => [GP0101] PC(16:0/18:2(9Z,12Z)) [outerChloroplastEnvelopeMembrane]

107. transport, PC (reversible)
   [GP0101] PC(16:0/18:2(9Z,12Z)) [outerChloroplastEnvelopeMembrane] => [GP0101] PC(16:0/18:2(9Z,12Z)) [cytosol]

108. transport, PC
   [GP0101] PC(18:1(9Z)_18:2(9Z,12Z)) [cytosol] => [GP0101] PC(18:1(9Z)_18:2(9Z,12Z)) [outerChloroplastEnvelopeMembrane]

109. transport, PC (reversible)
   [GP0101] PC(18:1(9Z)_18:2(9Z,12Z)) [outerChloroplastEnvelopeMembrane] => [GP0101] PC(18:1(9Z)_18:2(9Z,12Z)) [cytosol]

110. transport, PC
   [GP0101] PC(18:2(9Z,12Z)/18:2(9Z,12Z)) [cytosol] => [GP0101] PC(18:2(9Z,12Z)/18:2(9Z,12Z)) [outerChloroplastEnvelopeMembrane]

111. transport, PC (reversible)
   [GP0101] PC(18:2(9Z,12Z)/18:2(9Z,12Z)) [outerChloroplastEnvelopeMembrane] => [GP0101] PC(18:2(9Z,12Z)/18:2(9Z,12Z)) [cytosol]

112. transport, GTP
   Guanosine triphosphate [cytosol] => Guanosine triphosphate [chloroplast]

113. transport, GTP (reversible)
   Guanosine triphosphate [chloroplast] => Guanosine triphosphate [cytosol]

114. H2O diffusion
   H2O, water [cytosol] => H2O, water [chloroplast]

115. H2O diffusion (reversible)
   H2O, water [chloroplast] => H2O, water [cytosol]

116. H2S diffusion
   Hydrosulfide [cytosol] => Hydrosulfide [chloroplast]

117. H2S diffusion (reversible)
   Hydrosulfide [chloroplast] => Hydrosulfide [cytosol]

118. transport, MOB
   3-Methyl-2-oxobutanoate [chloroplast] => 3-Methyl-2-oxobutanoate [cytosol]

119. transport, MOB (reversible)
   3-Methyl-2-oxobutanoate [cytosol] => 3-Methyl-2-oxobutanoate [chloroplast]

120. transport, NAR
   Nicotinic acid ribonucleotide [chloroplast] => Nicotinic acid ribonucleotide [cytosol]

121. transport, NAR (reversible)
   Nicotinic acid ribonucleotide [cytosol] => Nicotinic acid ribonucleotide [chloroplast]

122. O2 diffusion
   O2, oxygen [cytosol] => O2, oxygen [chloroplast]

123. O2 diffusion (reversible)
   O2, oxygen [chloroplast] => O2, oxygen [cytosol]

124. transport, OPDA
   [FA0201] FA 18:4;O [(15Z)-12-Oxophyto-10,15-dienoate] [chloroplastMembrane] => [FA0201] FA 18:4;O [(15Z)-12-Oxophyto-10,15-dienoate] [cytosol]

125. transport, OPDA (reversible)
   [FA0201] FA 18:4;O [(15Z)-12-Oxophyto-10,15-dienoate] [cytosol] => [FA0201] FA 18:4;O [(15Z)-12-Oxophyto-10,15-dienoate] [chloroplastMembrane]

126. transport, SA
   Shikimate [chloroplast] => Shikimate [cytosol]

127. transport, SA (reversible)
   Shikimate [cytosol] => Shikimate [chloroplast]

128. SO4 diffusion
   Sulfate [cytosol] => Sulfate [chloroplast]

129. SO4 diffusion (reversible)
   Sulfate [chloroplast] => Sulfate [cytosol]

130. Diffusion of selenate (analogously to SO4)
   Selenate [cytosol] => Selenate [chloroplast]

131. Diffusion of selenate (analogously to SO4) (reversible)
   Selenate [chloroplast] => Selenate [cytosol]

132. TP/Pi translocator
   Orthophosphate [cytosol] + 3-Phosphoglycerate [chloroplast] => Orthophosphate [chloroplast] + 3-Phosphoglycerate [cytosol]

133. TP/Pi translocator (reversible)
   Orthophosphate [chloroplast] + 3-Phosphoglycerate [cytosol] => Orthophosphate [cytosol] + 3-Phosphoglycerate [chloroplast]

134. t TPT DAP
   Orthophosphate [cytosol] + glycerone phosphate [chloroplast] + 3-Phosphoglycerate [cytosol] => Orthophosphate [chloroplast] + Dihydroxyacetone phosphate [cytosol] + 3-Phosphoglycerate [chloroplast]

135. TP/Pi translocator (reversible)
   Orthophosphate [chloroplast] + Dihydroxyacetone phosphate [cytosol] => Orthophosphate [cytosol] + glycerone phosphate [chloroplast]

136. TP/Pi translocator
   Orthophosphate [cytosol] + glycerone phosphate [chloroplast] => Orthophosphate [chloroplast] + Dihydroxyacetone phosphate [cytosol]

137. t TPT G3P
   Orthophosphate [cytosol] + Glyceraldehyde 3-phosphate [chloroplast] + 3-Phosphoglycerate [cytosol] => Orthophosphate [chloroplast] + Glyceraldehyde 3-phosphate [cytosol] + 3-Phosphoglycerate [chloroplast]

138. TP/Pi translocator (reversible)
   Orthophosphate [chloroplast] + Glyceraldehyde 3-phosphate [cytosol] => Orthophosphate [cytosol] + Glyceraldehyde 3-phosphate [chloroplast]

139. TP/Pi translocator
   Orthophosphate [cytosol] + Glyceraldehyde 3-phosphate [chloroplast] => Orthophosphate [chloroplast] + Glyceraldehyde 3-phosphate [cytosol]

140. adomet / adohcy exchange
   Adenosylhomocysteine [cytosol] + S-Adenosylmethionine [chloroplast] => Adenosylhomocysteine [chloroplast] + S-Adenosylmethionine [cytosol]
   Note: see doi.org/10.1104/pp.106.086975 , doi.org/10.3389/fpls.2021.643403

141. adomet / adohcy exchange (reversible)
   Adenosylhomocysteine [chloroplast] + S-Adenosylmethionine [cytosol] => Adenosylhomocysteine [cytosol] + S-Adenosylmethionine [chloroplast]
   Note: see doi.org/10.1104/pp.106.086975 , doi.org/10.3389/fpls.2021.643403

142. transport, beta-GG
   3-beta-D-Galactosyl-sn-glycerol [chloroplast] => 3-beta-D-Galactosyl-sn-glycerol [cytosol]

143. transport, beta-GG (reversible)
   3-beta-D-Galactosyl-sn-glycerol [cytosol] => 3-beta-D-Galactosyl-sn-glycerol [chloroplast]

144. transport, tRNA
   tRNA(Glu) [cytosol] => tRNA(Glu) [chloroplast]

145. transport, tRNA (reversible)
   tRNA(Glu) [chloroplast] => tRNA(Glu) [cytosol]

146. glycolate transporter
   Glycolate [chloroplast] => Glycolate [cytosol] + photorespiration exchange constraint [chloroplast]

147. glycolate transporter (reversible)
   Glycolate [cytosol] + photorespiration exchange constraint [chloroplast] => Glycolate [chloroplast]

148. glycerate transporter (reversible)
   D-glycerate [cytosol] + photorespiration exchange constraint [chloroplast] + 0.448643 prot_standard [chloroplast] => Glycerate [chloroplast]

149. glycerate transporter
   Glycerate [chloroplast] + 0.448643 prot_standard [chloroplast] => D-glycerate [cytosol] + photorespiration exchange constraint [chloroplast]

150. t_PPT
   Orthophosphate [chloroplast] + Phosphoenolpyruvate [cytosol] => Orthophosphate [cytosol] + Phosphoenolpyruvate [chloroplast]

151. t_PPT (reversible)
   Orthophosphate [cytosol] + Phosphoenolpyruvate [chloroplast] => Orthophosphate [chloroplast] + Phosphoenolpyruvate [cytosol]